A KEGG organism pathway
Organism: Mycobacterium tuberculosis RGTB327 (Prokaryotes > Bacteria > Actinomycetota > Mycobacterium)
The steps and any description are KEGG's general ones. This genome's genes are matched to them by orthology.

## Reaction sequence 1 (genes listed for only part of it)
Step 1: 5-Phospho-alpha-D-ribose 1-diphosphate <=> 1-(5-Phospho-D-ribosyl)-ATP. 1-(5-Phospho-D-ribosyl)-ATP + Diphosphate <=> ATP + 5-Phospho-alpha-D-ribose 1-diphosphate (R01071, EC 2.4.2.17). Catalysed by ATP phosphoribosyltransferase: hisG (MRGA327_13065).
Step 2: 1-(5-Phospho-D-ribosyl)-ATP => Phosphoribosyl-AMP. 1-(5-Phospho-D-ribosyl)-ATP + H2O <=> Phosphoribosyl-AMP + Diphosphate (R04035, EC 3.6.1.31). Catalysed by phosphoribosyl-ATP pyrophosphohydrolase: hisE (MRGA327_13070).
Step 3: Phosphoribosyl-AMP => 5-(5-Phospho-D-ribosylaminoformimino)-1-(5-phosphoribosyl)-imidazole-4-carboxamide. Reaction R04037. No gene is listed for this step.
Step 4: 5-(5-Phospho-D-ribosylaminoformimino)-1-(5-phosphoribosyl)-imidazole-4-carboxamide <=> N-(5'-Phospho-D-1'-ribulosylformimino)-5-amino-1-(5''-phospho-D-ribosyl)-4-imidazolecarboxamide (R04640, EC 5.3.1.16). Catalysed by phosphoribosyl isomerase A: MRGA327_09965.
Step 5: N-(5'-Phospho-D-1'-ribulosylformimino)-5-amino-1-(5''-phospho-D-ribosyl)-4-imidazolecarboxamide => D-erythro-1-(Imidazol-4-yl)glycerol 3-phosphate. N-(5'-Phospho-D-1'-ribulosylformimino)-5-amino-1-(5''-phospho-D-ribosyl)-4-imidazolecarboxamide + L-Glutamine <=> D-erythro-1-(Imidazol-4-yl)glycerol 3-phosphate + 1-(5'-Phosphoribosyl)-5-amino-4-imidazolecarboxamide + L-Glutamate (R04558, EC 4.3.2.10). Catalysed by imidazole glycerol-phosphate synthase subunit HisF: MRGA327_09975.
Step 6: D-erythro-1-(Imidazol-4-yl)glycerol 3-phosphate => 3-(Imidazol-4-yl)-2-oxopropyl phosphate. D-erythro-1-(Imidazol-4-yl)glycerol 3-phosphate <=> 3-(Imidazol-4-yl)-2-oxopropyl phosphate + H2O (R03457, EC 4.2.1.19). Catalysed by imidazoleglycerol-phosphate dehydratase: hisB (MRGA327_09950).
Step 7: 3-(Imidazol-4-yl)-2-oxopropyl phosphate <=> L-Histidinol phosphate. L-Histidinol phosphate + 2-Oxoglutarate <=> 3-(Imidazol-4-yl)-2-oxopropyl phosphate + L-Glutamate (R03243, EC 2.6.1.9). Catalysed by histidinol-phosphate aminotransferase: MRGA327_09945, MRGA327_13770, MRGA327_23240.
Step 8: L-Histidinol phosphate => L-Histidinol. L-Histidinol phosphate + H2O <=> L-Histidinol + Orthophosphate (R03013, EC 3.1.3.15). Catalysed by histidinol-phosphatase: MRGA327_19290.
Step 9: L-Histidinol => L-Histidinal. L-Histidinol + NAD+ <=> L-Histidinal + NADH + H+ (R03012, EC 1.1.1.23). Catalysed by histidinol dehydrogenase: hisD (MRGA327_09940).
Step 10: L-Histidinal => L-Histidine. L-Histidinal + H2O + NAD+ <=> L-Histidine + NADH + H+ (R01163, EC 1.1.1.23). Catalysed by histidinol dehydrogenase: hisD.

## Reaction sequence 2 (genes listed for only part of it)
Step 1: L-Glutamate + L-Cysteine => gamma-L-Glutamyl-L-cysteine. ATP + L-Glutamate + L-Cysteine <=> ADP + Orthophosphate + gamma-L-Glutamyl-L-cysteine (R00894, EC 6.3.2.2). Catalysed by glutamate---cysteine ligase: MRGA327_22815.
Step 2: New starting compound: L-Histidine => Hercynine. L-Histidine + 3 S-Adenosyl-L-methionine + H+ <=> Hercynine + 3 S-Adenosyl-L-homocysteine (R01169, EC 2.1.1.44). Catalysed by L-histidine Nalpha-methyltransferase: MRGA327_22795.
Step 3: gamma-L-Glutamyl-L-cysteine + Hercynine => gamma-L-Glutamyl-S-(hercyn-2-yl)-L-cysteine S-oxide. Reaction R11013. No gene is listed for this step.
Step 4: gamma-L-Glutamyl-S-(hercyn-2-yl)-L-cysteine S-oxide => S-(Hercyn-2-yl)-L-cysteine S-oxide. gamma-L-Glutamyl-S-(hercyn-2-yl)-L-cysteine S-oxide + H2O <=> S-(Hercyn-2-yl)-L-cysteine S-oxide + L-Glutamate (R11021, EC 3.5.1.118). Catalysed by gamma-glutamyl hercynylcysteine S-oxide hydrolase: MRGA327_22800.
Step 5: S-(Hercyn-2-yl)-L-cysteine S-oxide => Ergothioneine. S-(Hercyn-2-yl)-L-cysteine S-oxide + Reduced acceptor <=> Ergothioneine + Pyruvate + Ammonia + Acceptor (R11023, EC 4.4.1.36). Catalysed by hercynylcysteine S-oxide lyase: MRGA327_22790.

## Further reactions
Imidazole-4-acetaldehyde => Imidazole-4-acetate. Imidazole-4-acetaldehyde + NAD+ + H2O <=> Imidazole-4-acetate + NADH + H+ (R04065, EC 1.2.1.3). Catalysed by aldehyde dehydrogenase (NAD+): MRGA327_00935, MRGA327_01410, MRGA327_04780.
N-Methylhistamine => Methylimidazole acetaldehyde. N-Methylhistamine + H2O + Oxygen <=> Methylimidazole acetaldehyde + Ammonia + Hydrogen peroxide (R04674, EC 1.4.3.4). Catalysed by monoamine oxidase: MRGA327_19495.

The pathway described above: Histidine metabolism - Mycobacterium tuberculosis RGTB327
KEGG pathway mtg00340
Class: Metabolism > Amino acid metabolism
